Koduru2022 - Leuconostoc mesenteroides subsp. mesenteroides ATCC 8293 (saranicolesousa/Project): Exchange
Organism: Leuconostoc mesenteroides subsp. mesenteroides ATCC 8293
128 reactions.

reaction | equation | compartment | EC | gene rule | PMID
Growth | 0.00011235 L. mesenteroides Carbohydrate + 9.362e-05 L. mesenteroides Deoxyribonucleic acid + 2.076e-05 L. mesenteroides Glycolipid + 1.486e-05 lipoteichoic acid (n=25, LPL specific) + 2.063e-05 L. mesenteroides Phosphalipid + 0.002687 L. mesenteroides Protein + 0.00022797 L. mesenteroides RNA + 13.613 ATP + 1e-05 Biotin + 0.0002 CoA + 13.613 H2O + 0.002 NAD+ + 1e-05 Pyridoxine 5'-phosphate + 0.11907 GlcNAc-(1->4)-Mur2Ac(oyl-L-Ala-g-D-Glu-L-Lys-D-Ala) + 1e-05 Riboflavin + 1e-05 5,6,7,8-Tetrahydromethanopterin + 1e-05 Thiamin monophosphate + 0.0002 Undecaprenyl diphosphate -> 13.613 ADP + 13.613 H+ + 13.613 Phosphate | cytoplasm | - | - | -
Boundary reactions, extracellular, leaves the system: (R,R)-2,3-Butanediol; 2-methyl butanol; Diacetyl; 4-Aminobutanoate; N-Acetyl-D-glucosamine; Adenine; L-Arabinose; Ascorbate; Maltose; cellobiose; Cyanate; CO2; Dextran; Formate; D-Fructose; D-Galactose; Galactitol; D-Gluconate; Glycine_betaine; Glycerol; Guanine; Bicarbonate; Lactose; L-Malate; D-Mannose; D-Methionine; NMN; Nitrate; O2; Putrescine; D-Ribose; Spermidine; Stachydrine; Succinate; Sucrose; Thymidine; Uracil; Xanthine; D-Xylose; beta-D-Xyloside; Ethanolamine; D-Lactate; Acetate; Pyridoxine; Raffinose; Stachyose; Galactosylglycerol; 1 alpha D Galactosyl myo inositol; Epimelibiose; strch; Kestose (2 fru, 1 glc inulin-type fructo-oligosaccharide); trehalose; Melibiose; 2 hydroxy 3 methyl butanoate; 2 hydroxy 3 methyl pentanoate; D-Alanine; Methanethiol; Glycolaldehyde; Diphosphate; D-Serine; L 2 hydroxyisocaproate; 3-methylbutanol; Choline; D-Mannitol; L-Lactate; D-Glucosamine; Mannotriose (beta-1,4); 2 methyl butanoic acid; 3 methylbutanoic acid; 2 methylpropanoic acid; Isobutyrate; octanoate (n-C8:0); dca; ddca; ttdca; Hexadecanoate (n-C16:0); Hexadecenoate (n-C16:1); Octadecanoate (n-C18:0); Octadecenoate (n-C18:1).
Boundary reactions, extracellular, both ways: Chloride ion; CO2; D-Glucose; Hydrogen_sulfide; H+; H2O; Magnesium; Manganese ion; Molybdenum ion; Sodium ion; Ammonium; Nickel ion; Phosphate; Sulfate; Zinc; L-Alanine; L-Arginine; L-Aspartate; L-Asparagine; L-Cysteine; L-Glutamate; L-Glutamine; L-Glycine; L-Histidine; L-Isoleucine; L-Leucine; L-Lysine; L-Methionine; L-Phenylalanine; L-Proline; L-Serine; L-Tyrosine; L-Tryptophan; L-Valine; L-threonine; Biotin; Folate; Nicotinate; Pantothenate; Riboflavin; Thiamine.
Boundary reactions, cytoplasm, leaves the system: S-adenosyl-4-methylthio-2-oxobutanoate; Methanol; 4,5-dihydroxy-2,3-pentanedione; Carbon monooxide; 5'-deoxyadenosine; Cellulose; arabinan complex (Mtb).